pair5_40-250GAP (csiro/PLUM): Citric Acid Cycle
Organism: Pseudomonas aeruginosa PAO1
8 reactions and 17 genes.
The model file names no subsystems; reactions are grouped by the subsystem or pathway that their identifiers have in BiGG, VMH, KEGG or MetaCyc, so a group may be only a fragment of its pathway.

1. succinate dehydrogenase, EC 1.3.5.1
   FAD + Succinate ⇌ FADH2 + Fumarate  (cytosol)
   Genes: sdhC and sdhD and sdhA and sdhB

2. fumarase, EC 4.2.1.2
   Fumarate + H2O ⇌ L-Malate  (cytosol)
   Genes: fumC2 or fumC1 or PA4333

3. malate dehydrogenase, EC 1.1.1.299, 1.1.1.37
   L-Malate + Nicotinamide adenine dinucleotide ⇌ H+ + Nicotinamide adenine dinucleotide - reduced + Oxaloacetate  (cytosol)
   Genes: PA1252

4. citrate synthase, EC 2.3.3.1, 2.3.3.16, 2.3.3.3
   Acetyl-CoA + H2O + Oxaloacetate → Citrate + Coenzyme A + H+  (cytosol)
   Genes: prpC or gltA

5. aconitase, EC 4.2.1.3
   Citrate ⇌ Isocitrate  (cytosol)
   Genes: acnB or acnA

6. isocitrate dehydrogenase (NADP)
   Isocitrate + Nicotinamide adenine dinucleotide phosphate ⇌ 2-Oxoglutarate + CO2 + Nicotinamide adenine dinucleotide phosphate - reduced  (cytosol)
   Genes: icd

7. Malate dehydrogenase (ubiquinone 8 as acceptor)
   L-Malate + Ubiquinone-8 → Oxaloacetate + Ubiquinol-8  (cytosol)
   Genes: mqoA or mqoB

8. succinyl-CoA synthetase (ADP-forming), EC 6.2.1.5
   ATP + Coenzyme A + Succinate ⇌ ADP + Phosphate + Succinyl-CoA  (cytosol)
   Genes: sucC and sucD